One subsystem of Clostridium_innocuum_HFG2 (aitorres2/Analysis-of-Metabolic-Interactions-in-a-Synthetic-Consortium-Including-Butyrogenic-Gut-Microbes), a genome-scale metabolic model of [Clostridium] innocuum: 21 reactions and 5 genes.

reaction | equation | compartment | EC | gene rule | PMID
Acetyl-CoA:acetyl-CoA C-acetyltransferase | 2 Acetyl-CoA <-> CoA + Acetoacetyl-CoA | cytosol | 2.3.1.16, 2.3.1.9 | contig_5_39092_40297 or contig_5_40509_41696 | -
(S)-3-Hydroxybutanoyl-CoA:NAD+ oxidoreductase | NAD + (S)-3-Hydroxybutyryl-CoA <-> H+ + NADH + Acetoacetyl-CoA | cytosol | 1.1.1.35 | contig_5_35675_34839 | -
butanoyl-CoA:acetyl-CoA C-butanoyltransferase | Acetyl-CoA + Butyryl-CoA <-> CoA + 3-Oxohexanoyl-CoA | cytosol | 2.3.1.9, 2.3.1.16 | contig_5_40512_41693 or contig_5_39095_40291 | -
(S)-Hydroxyhexanoyl-CoA:NAD+ oxidoreductase | NAD + (S)-Hydroxyhexanoyl-CoA <-> H+ + NADH + 3-Oxohexanoyl-CoA | cytosol | 1.1.1.35 | contig_5_35675_34839 | -
(S)-3-Hydroxyhexadecanoyl-CoA:NAD+ oxidoreductase | NAD + (S)-3-Hydroxyhexadecanoyl-CoA <-> H+ + NADH + 3-Oxopalmitoyl-CoA | cytosol | 1.1.1.35 | contig_5_35675_34839 | -
(S)-3-Hydroxydodecanoyl-CoA:NAD+ oxidoreductase | NAD + (S)-3-Hydroxydodecanoyl-CoA <-> H+ + NADH + 3-Oxododecanoyl-CoA | cytosol | 1.1.1.35 | contig_5_35675_34839 | -
(S)-Hydroxydecanoyl-CoA:NAD+ oxidoreductase | NAD + (S)-Hydroxydecanoyl-CoA <-> H+ + NADH + 3-Oxodecanoyl-CoA | cytosol | 1.1.1.35 | contig_5_35675_34839 | -
(S)-Hydroxyoctanoyl-CoA:NAD+ oxidoreductase | NAD + (S)-Hydroxyoctanoyl-CoA <-> H+ + NADH + 3-Oxooctanoyl-CoA | cytosol | 1.1.1.35 | contig_5_35675_34839 | -
3alpha,7alpha,24-trihydroxy-5beta-cholestanoyl-CoA:NAD+ oxidoreductase | NAD + 3alpha,7alpha,24-Trihydroxy-5beta-cholestanoyl-CoA <-> H+ + NADH + 3alpha,7alpha-Dihydroxy-5beta-24-oxocholestanoyl-CoA | cytosol | 1.1.1.35 | contig_5_35675_34839 | -
3alpha,7alpha,12alpha,24-tetrahydroxy-5beta-cholestanoyl-CoA:NAD+ oxidoreductase | NAD + 3alpha,7alpha,12alpha,24-Tetrahydroxy-5beta-cholestanoyl-CoA <-> H+ + NADH + 3alpha,7alpha,12alpha-Trihydroxy-5beta-24-oxocholestanoyl-CoA | cytosol | 1.1.1.35 | contig_5_35675_34839 | -
3alpha,7alpha,12alpha,24-tetrahydroxy-5beta-cholestanoyl-CoA:NAD+ oxidoreductase | NAD + (24R,25R)-3alpha,7alpha,12alpha,24-Tetrahydroxy-5beta-cholestan-26- oyl-CoA <-> H+ + NADH + 3alpha,7alpha,12alpha-Trihydroxy-5beta-24-oxocholestanoyl-CoA | cytosol | 1.1.1.35 | contig_5_35675_34839 | -
(3S)-3-Hydroxyacyl-CoA:NAD+ oxidoreductase | NAD + (Hydroxymethylphenyl)succinyl-CoA <-> H+ + NADH + Benzoylsuccinyl-CoA | cytosol | 1.1.1.35 | contig_5_35675_34839 | -
(S)-3-hydroxyacyl-CoA:NAD+ oxidoreductase | H+ + NADH + 3-Oxoadipyl-CoA -> NAD + (3S)-3-Hydroxyadipyl-CoA | cytosol | 1.1.1.35 | contig_5_35675_34839 | -
(3S)-3-Hydroxyacyl-CoA:NAD+ oxidoreductase | NAD + (S)-3-Hydroxyacyl-CoA <-> H+ + NADH + 3-Oxoacyl-CoA | cytosol | 1.1.1.35 | contig_5_35675_34839 | -
(S)-3-Hydroxytetradecanoyl-CoA:NAD+ oxidoreductase | H+ + NADH + 3-Oxotetradecanoyl-CoA -> NAD + (S)-3-Hydroxytetradecanoyl-CoA | cytosol | 1.1.1.35 | contig_5_35675_34839 | -
rxn07680 | NAD + 3-Hydroxy-OPC8-CoA <-> H+ + NADH + 3-Oxo-OPC8-CoA | cytosol | 1.1.1.35 | contig_5_35675_34839 | -
rxn07684 | NAD + 3-Hydroxy-OPC6-CoA <-> H+ + NADH + 3-Oxo-OPC6-CoA | cytosol | 1.1.1.35 | contig_5_35675_34839 | -
rxn07688 | NAD + 3-Hydroxy-OPC4-CoA <-> H+ + NADH + 3-Oxo-OPC4-CoA | cytosol | 1.1.1.35 | contig_5_35675_34839 | -
3-hydroxy-5-methylhex-4-enoyl-CoA:NAD+ oxidoreductase | NAD + 3-Hydroxy-5-methylhex-4-enoyl-CoA <-> H+ + NADH + 5-Methyl-3-oxo-4-hexenoyl-CoA | cytosol | 1.1.1.35 | contig_5_35675_34839 | -
3-hydroxyacyl-CoA dehydrogenase (3-oxooctadecanoyl-CoA) | NAD + (S)-3-Hydroxyoctadecanoyl-CoA -> H+ + NADH + 3-Oxostearoyl-CoA | cytosol | 1.1.1.35 | contig_5_35675_34839 | -
3-Hydroxy-2-methylpropanoate:NAD+ oxidoreductase | NAD + (2R)-3-hydroxy-2-methylpropanoate <-> H+ + NADH + (2S)-2-methyl-3-oxopropanoate | cytosol | 1.1.1.35 | contig_5_35675_34839 | -

Genes: contig_5_39092_40297, contig_5_40509_41696, contig_5_40512_41693, contig_5_39095_40291, contig_5_35675_34839

Subsystem: methyl tert-butyl ether degradation